A KEGG organism pathway
Organism: Legionella pneumophila subsp. pneumophila LPE509 (Prokaryotes > Bacteria > other Gammaproteobacteria > Legionella)
The steps and any description are KEGG's general ones. This genome's genes are matched to them by orthology.

Reaction sequence 1 (genes listed for only part of it)
1) D-Erythrose 4-phosphate <=> 4-Phospho-D-erythronate. Reaction R01825. No gene is listed for this step.
2) 4-Phospho-D-erythronate <=> 2-Oxo-3-hydroxy-4-phosphobutanoate. 4-Phospho-D-erythronate + NAD+ <=> 2-Oxo-3-hydroxy-4-phosphobutanoate + NADH + H+ (R04210, EC 1.1.1.290). Catalysed by erythronate-4-phosphate dehydrogenase: LPE509_02293.
3) 2-Oxo-3-hydroxy-4-phosphobutanoate <=> O-Phospho-4-hydroxy-L-threonine. O-Phospho-4-hydroxy-L-threonine + 2-Oxoglutarate <=> 2-Oxo-3-hydroxy-4-phosphobutanoate + L-Glutamate (R05085, EC 2.6.1.52). Catalysed by phosphoserine aminotransferase: LPE509_01785.
4) O-Phospho-4-hydroxy-L-threonine => 2-Amino-3-oxo-4-phosphonooxybutyrate. O-Phospho-4-hydroxy-L-threonine + NAD+ <=> 2-Amino-3-oxo-4-phosphonooxybutyrate + NADH + H+ (R05681, EC 1.1.1.262). Catalysed by 4-hydroxythreonine-4-phosphate dehydrogenase: LPE509_02920.
5) 2-Amino-3-oxo-4-phosphonooxybutyrate => 3-Amino-2-oxopropyl phosphate. 2-Amino-3-oxo-4-phosphonooxybutyrate <=> 3-Amino-2-oxopropyl phosphate + CO2 (R07406, EC 1.1.1.262). Catalysed by 4-hydroxythreonine-4-phosphate dehydrogenase: LPE509_02920.
6) 3-Amino-2-oxopropyl phosphate => Pyridoxine phosphate. 3-Amino-2-oxopropyl phosphate + 1-Deoxy-D-xylulose 5-phosphate <=> Pyridoxine phosphate + Orthophosphate + 2 H2O (R05838, EC 2.6.99.2). Catalysed by pyridoxine 5-phosphate synthase: LPE509_02263.
7) Pyridoxine phosphate => Pyridoxal phosphate. Pyridoxine phosphate + Oxygen <=> Hydrogen peroxide + Pyridoxal phosphate (R00278, EC 1.4.3.5). Catalysed by pyridoxamine 5'-phosphate oxidase: LPE509_00963, LPE509_02678.

Further reactions
O-Phospho-4-hydroxy-L-threonine => 4-Hydroxy-L-threonine. O-Phospho-4-hydroxy-L-threonine + H2O <=> 4-Hydroxy-L-threonine + Orthophosphate (R05086, EC 4.2.3.1). Catalysed by threonine synthase: LPE509_01553.
Pyridoxine <=> Pyridoxal. Pyridoxine + Oxygen <=> Pyridoxal + Hydrogen peroxide (R01711, EC 1.4.3.5). Catalysed by pyridoxamine 5'-phosphate oxidase: LPE509_00963, LPE509_02678.
Pyridoxamine phosphate => Pyridoxal phosphate. Pyridoxamine phosphate + H2O + Oxygen <=> Pyridoxal phosphate + Ammonia + Hydrogen peroxide (R00277, EC 1.4.3.5). Catalysed by pyridoxamine 5'-phosphate oxidase: LPE509_00963, LPE509_02678.
Pyridoxamine <=> Pyridoxal. Pyridoxamine + H2O + Oxygen <=> Pyridoxal + Ammonia + Hydrogen peroxide (R01710, EC 1.4.3.5). Catalysed by pyridoxamine 5'-phosphate oxidase: LPE509_00963, LPE509_02678.

Compounds on the reference map, across all species
Pyridoxal phosphate; L-Glutamine; D-Ribose 5-phosphate; D-Glyceraldehyde 3-phosphate; Succinate semialdehyde; Pyridoxal; Glycolaldehyde; D-Erythrose 4-phosphate; Pyridoxine; Pyridoxamine; Pyridoxine phosphate; Pyridoxamine phosphate; 4-Pyridoxate; 4-Pyridoxolactone; 2-(Acetamidomethylene)succinate; 3-Hydroxy-2-methylpyridine-5-carboxylate; 4-Phospho-D-erythronate; 2-(Hydroxymethyl)-4-oxobutanoate; 3-Hydroxy-2-methylpyridine-4,5-dicarboxylate; 2-(Hydroxymethyl)-3-(acetamidomethylene)succinate; 3-Hydroxy-4-hydroxymethyl-2-methylpyridine-5-carboxylate; 2-Methyl-3-hydroxy-5-formylpyridine-4-carboxylate; Isopyridoxal; 5-Pyridoxolactone; 2-Oxo-3-hydroxy-4-phosphobutanoate; O-Phospho-4-hydroxy-L-threonine; 4-Hydroxy-L-threonine; 2-Amino-3-oxo-4-phosphonooxybutyrate; 3-Amino-2-oxopropyl phosphate

This pathway is Vitamin B6 metabolism - Legionella pneumophila subsp. pneumophila LPE509.
KEGG pathway lpu00750
Class: Metabolism > Metabolism of cofactors and vitamins

Related pathways
Glycolysis / Gluconeogenesis; Pentose phosphate pathway; Glyoxylate and dicarboxylate metabolism; Butanoate metabolism; Thiamine metabolism
